KBase model GCF_000015405.1: Reactions with no subsystem (part 2 of 2)
Organism: Mycobacterium sp. KMS
256 reactions and 316 genes.

125. 12-methyl-3-oxo-tetra-decanoyl-ACP:NADP+ oxidoreductase, EC 1.1.1.0
   NADPH + H+ + 12-methyl-3-oxo-tetra-decanoyl-ACP <=> NADP + 12-methyl-3-hydroxy-tetra-decanoyl-ACP  (cytosol)
   Genes: MKMS_RS18715 and MKMS_RS09015 and MKMS_RS01250 and MKMS_RS25015 and MKMS_RS18885 and MKMS_RS20895 and MKMS_RS08690 and MKMS_RS22425 and MKMS_RS11455 and MKMS_RS00945 and MKMS_RS19135 and MKMS_RS17215 and MKMS_RS07540 and MKMS_RS23300 and MKMS_RS01000 and MKMS_RS01715 and MKMS_RS07715 and MKMS_RS05005 and MKMS_RS26465 and MKMS_RS01400 and MKMS_RS25080 and MKMS_RS12440 and MKMS_RS07755 and MKMS_RS03155 and MKMS_RS19045 and MKMS_RS08940 and MKMS_RS25090 and MKMS_RS01535

126. 12-methyl-3-hydroxy-tetra-decanoyl-ACP hydro-lyase, EC 4.2.1.0
   12-methyl-3-hydroxy-tetra-decanoyl-ACP => H2O + 12-methyl-trans-tetra-dec-2-enoyl-ACP  (cytosol)

127. 12-methyl-trans-tetra-dec-2-enoyl-ACP:NAD+ oxidoreductase (A-specific), EC 1.3.1.0
   NADH + H+ + 12-methyl-trans-tetra-dec-2-enoyl-ACP => NAD + 12-methyl-tetra-decanoyl-ACP  (cytosol)
   Genes: MKMS_RS12445

128. 12-methyl-tetra-decanoyl-ACP:malonyl-[acyl-carrier-protein] C-acyltransferase (decarboxylating), EC 2.3.1.0
   Malonyl-acyl-carrierprotein- + 12-methyl-tetra-decanoyl-ACP => CO2 + ACP + 14-methyl-3-oxo-hexa-decanoyl-ACP  (cytosol)
   Genes: MKMS_RS14835 and MKMS_RS17110 and MKMS_RS17105 and MKMS_RS03990 and MKMS_RS17340

129. 14-methyl-3-oxo-hexa-decanoyl-ACP:NADP+ oxidoreductase, EC 1.1.1.0
   NADPH + H+ + 14-methyl-3-oxo-hexa-decanoyl-ACP <=> NADP + 14-methyl-3-hydroxy-hexa-decanoyl-ACP  (cytosol)
   Genes: MKMS_RS18715 and MKMS_RS09015 and MKMS_RS01250 and MKMS_RS25015 and MKMS_RS18885 and MKMS_RS20895 and MKMS_RS08690 and MKMS_RS22425 and MKMS_RS11455 and MKMS_RS00945 and MKMS_RS19135 and MKMS_RS17215 and MKMS_RS07540 and MKMS_RS23300 and MKMS_RS01000 and MKMS_RS07715 and MKMS_RS01715 and MKMS_RS05005 and MKMS_RS26465 and MKMS_RS01400 and MKMS_RS25080 and MKMS_RS07755 and MKMS_RS12440 and MKMS_RS03155 and MKMS_RS19045 and MKMS_RS08940 and MKMS_RS25090 and MKMS_RS01535

130. 14-methyl-3-hydroxy-hexa-decanoyl-ACP hydro-lyase, EC 4.2.1.0
   14-methyl-3-hydroxy-hexa-decanoyl-ACP => H2O + 14-methyl-trans-hexa-dec-2-enoyl-ACP  (cytosol)

131. 14-methyl-trans-hexa-dec-2-enoyl-ACP:NADP+ oxidoreductase (A-specific), EC 1.3.1.0
   NADPH + H+ + 14-methyl-trans-hexa-dec-2-enoyl-ACP => NADP + 14-methyl-hexa-decanoyl-ACP  (cytosol)
   Genes: MKMS_RS01600 and MKMS_RS06435 and MKMS_RS00560 and MKMS_RS13275

132. 14-methyl-trans-hexa-dec-2-enoyl-ACP:NAD+ oxidoreductase (A-specific), EC 1.3.1.0
   NADH + H+ + 14-methyl-trans-hexa-dec-2-enoyl-ACP => NAD + 14-methyl-hexa-decanoyl-ACP  (cytosol)
   Genes: MKMS_RS12445

133. 12-methyl-trans-tetra-dec-2-enoyl-ACP:NADP+ oxidoreductase (A-specific), EC 1.3.1.0
   NADPH + H+ + 12-methyl-trans-tetra-dec-2-enoyl-ACP => NADP + 12-methyl-tetra-decanoyl-ACP  (cytosol)
   Genes: MKMS_RS01600 and MKMS_RS06435 and MKMS_RS00560 and MKMS_RS13275

134. 10-methyl-trans-dodec-2-enoyl-ACP:NAD+ oxidoreductase (A-specific), EC 1.3.1.0
   NADH + H+ + 10-methyl-trans-dodec-2-enoyl-ACP => NAD + 10-methyl-dodecanoyl-ACP  (cytosol)
   Genes: MKMS_RS12445

135. 8-methyl-trans-dec-2-enoyl-ACP:NADP+ oxidoreductase (A-specific), EC 1.3.1.0
   NADPH + H+ + 8-methyl-trans-dec-2-enoyl-ACP => NADP + 8-methyl-decanoyl-ACP  (cytosol)
   Genes: MKMS_RS00560 and MKMS_RS01600 and MKMS_RS06435 and MKMS_RS13275

136. 6-methyl-trans-oct-2-enoyl-ACP:NADP+ oxidoreductase (A-specific), EC 1.3.1.0
   NADPH + H+ + 6-methyl-trans-oct-2-enoyl-ACP => NADP + 6-methyl-octanoyl-ACP  (cytosol)
   Genes: MKMS_RS00560 and MKMS_RS01600 and MKMS_RS06435 and MKMS_RS13275

137. 4-methyl-trans-hex-2-enoyl-ACP:NAD+ oxidoreductase (A-specific), EC 1.3.1.0
   NADH + H+ + 4-methyl-trans-hex-2-enoyl-ACP => NAD + 4-methyl-hexanoyl-ACP  (cytosol)
   Genes: MKMS_RS12445

138. citrate hydroxymutase, EC 4.2.1.3
   Citrate <=> Isocitrate  (cytosol)
   Genes: MKMS_RS12405

139. (S,S)-Butane-2,3-diol:NAD+ oxidoreductase
   NAD + (S,S)-2,3-Butanediol <=> NADH + H+ + (S)-Acetoin  (cytosol)
   Genes: MKMS_RS03195

140. carbamate hydro-lyase, EC 4.2.1.104
   H2O + Cyanate => Carbamate  (cytosol)
   Genes: MKMS_RS03645

141. DNA replication
   => DNA replication  (cytosol)
   Genes: MKMS_RS00045 and MKMS_RS15695 and MKMS_RS24385 and MKMS_RS24395 and MKMS_RS00065 and MKMS_RS14810 and MKMS_RS00040 and MKMS_RS26550 and MKMS_RS05960 and MKMS_RS24955 and MKMS_RS14805 and MKMS_RS24990 and MKMS_RS09550 and MKMS_RS27120 and MKMS_RS09145 and MKMS_RS00070 and MKMS_RS17490 and MKMS_RS12075 and MKMS_RS01840 and MKMS_RS27250 and MKMS_RS09925 and MKMS_RS22025 and MKMS_RS17870 and MKMS_RS18400 and MKMS_RS27125

142. rxn12008, EC 2.5.1.-
   Isopentenyldiphosphate + all-trans-Heptaprenyl diphosphate => PPi + H+ + Farnesylfarnesylgeraniol  (cytosol)
   Genes: MKMS_RS11440 or MKMS_RS03920

143. (E)-octaprenyl-diphosphate:isopentenyl-diphosphate octaprenyltranstransferase, EC 2.5.1.-, 2.5.1.84, 2.5.1.85
   Isopentenyldiphosphate + Farnesylfarnesylgeraniol => PPi + H+ + Solanesyl diphosphate  (cytosol)
   Genes: MKMS_RS03920

144. aminopeptidase, EC 3.4.13.18
   H2O + gly-asp-L <=> Glycine + L-Aspartate  (cytosol)
   Genes: (MKMS_RS10410 and MKMS_RS05285 and MKMS_RS15585) or MKMS_RS16820 or MKMS_RS11960 or MKMS_RS18345

145. Gly-Phe aminopeptidase, EC 3.4.11.2
   H2O + Gly-Phe <=> Glycine + L-Phenylalanine  (cytosol)
   Genes: (MKMS_RS10410 and MKMS_RS05285 and MKMS_RS15585) or MKMS_RS16820 or MKMS_RS11960 or MKMS_RS18345

146. aminopeptidase, EC 3.4.13.18
   H2O + L-alanylglycine <=> Glycine + L-Alanine  (cytosol)
   Genes: (MKMS_RS10410 and MKMS_RS05285 and MKMS_RS15585) or MKMS_RS16820 or MKMS_RS11960 or MKMS_RS18345

147. Gly-Try aminopeptidase, EC 3.4.11.2
   H2O + Gly-Tyr <=> Glycine + L-Tyrosine  (cytosol)
   Genes: (MKMS_RS10410 and MKMS_RS05285 and MKMS_RS15585) or MKMS_RS16820 or MKMS_RS11960 or MKMS_RS18345

148. aminopeptidase, EC 3.4.13.18
   H2O + Gly-Gln <=> Glycine + L-Glutamine  (cytosol)
   Genes: (MKMS_RS10410 and MKMS_RS05285 and MKMS_RS15585) or MKMS_RS16820 or MKMS_RS11960 or MKMS_RS18345

149. Gly-Cys aminopeptidase, EC 3.4.11.2
   H2O + Gly-Cys <=> Glycine + L-Cysteine  (cytosol)
   Genes: (MKMS_RS10410 and MKMS_RS05285 and MKMS_RS15585) or MKMS_RS16820 or MKMS_RS11960 or MKMS_RS18345

150. methionyl aminopeptidase
   H2O + gly-glu-L <=> L-Glutamate + Glycine  (cytosol)
   Genes: (MKMS_RS10410 and MKMS_RS05285 and MKMS_RS15585) or MKMS_RS16820 or MKMS_RS11960 or MKMS_RS18345

151. 10-Formyltetrahydrofolate:L-glutamate ligase (ADP-forming), EC 6.3.2.12, 6.3.2.17
   ATP + L-Glutamate + 10-Formyltetrahydrofolate => ADP + Phosphate + H+ + 10-Formyl-THF-L-glutamate  (cytosol)
   Genes: MKMS_RS18095

152. methionyl aminopeptidase
   H2O + ala-L-glu-L <=> L-Glutamate + L-Alanine  (cytosol)
   Genes: (MKMS_RS10410 and MKMS_RS05285 and MKMS_RS15585) or MKMS_RS16820 or MKMS_RS11960 or MKMS_RS18345

153. 4-Hydroxy-L-glutamate:2-oxoglutarate aminotransferase, EC 2.6.1.23
   2-Oxoglutarate + 4-Hydroxy-L-glutamate <=> L-Glutamate + 4-Hydroxy-2-oxoglutarate  (cytosol)
   Genes: MKMS_RS25420 and MKMS_RS02255

154. gamma-glutamyltranspeptidase family protein, EC 2.3.2.2
   L-Glutamate + H+ + L-3-Cyanoalanine => H2O + CO2 + gamma-Glutamyl-3-aminopropiononitrile  (cytosol)
   Genes: MKMS_RS12145 and MKMS_RS04430 and MKMS_RS23265

155. Hydrogenobyrinate  <=> Hydrogenobyrinate a,c diamide
   H2O + 2 ATP + 2 L-Glutamine + Hydrogenobyrinate <=> 2 ADP + PPi + 2 L-Glutamate + H+ + Hydrogenobyrinate diamide  (cytosol)
   Genes: MKMS_RS29795

156. methionyl aminopeptidase
   H2O + ala-L-Thr-L <=> L-Alanine + L-Threonine  (cytosol)
   Genes: (MKMS_RS10410 and MKMS_RS05285 and MKMS_RS15585) or MKMS_RS16820 or MKMS_RS11960 or MKMS_RS18345

157. aminopeptidase, EC 3.4.13.18
   H2O + Ala-Gln <=> L-Alanine + L-Glutamine  (cytosol)
   Genes: (MKMS_RS10410 and MKMS_RS05285 and MKMS_RS15585) or MKMS_RS16820 or MKMS_RS11960 or MKMS_RS18345

158. aminopeptidase, EC 3.4.13.18
   H2O + ala-L-asp-L <=> L-Alanine + L-Aspartate  (cytosol)
   Genes: (MKMS_RS10410 and MKMS_RS05285 and MKMS_RS15585) or MKMS_RS16820 or MKMS_RS11960 or MKMS_RS18345

159. aminopeptidase, EC 3.4.13.18
   H2O + Ala-His <=> L-Alanine + L-Histidine  (cytosol)
   Genes: (MKMS_RS10410 and MKMS_RS05285 and MKMS_RS15585) or MKMS_RS16820 or MKMS_RS11960 or MKMS_RS18345

160. methionyl aminopeptidase
   H2O + H+ + met-L-ala-L <=> L-Alanine + L-Methionine  (cytosol)
   Genes: (MKMS_RS10410 and MKMS_RS05285 and MKMS_RS15585) or MKMS_RS16820 or MKMS_RS11960 or MKMS_RS18345

161. aminopeptidase, EC 3.4.13.18
   H2O + Gly-Met <=> Glycine + L-Methionine  (cytosol)
   Genes: (MKMS_RS10410 and MKMS_RS05285 and MKMS_RS15585) or MKMS_RS16820 or MKMS_RS11960 or MKMS_RS18345

162. Gly-Leu aminopeptidase, EC 3.4.11.2
   H2O + Gly-Leu <=> Glycine + L-Leucine  (cytosol)
   Genes: (MKMS_RS10410 and MKMS_RS05285 and MKMS_RS15585) or MKMS_RS16820 or MKMS_RS11960 or MKMS_RS18345

163. methionyl aminopeptidase
   H2O + gly-asn-L <=> Glycine + L-Asparagine  (cytosol)
   Genes: (MKMS_RS10410 and MKMS_RS05285 and MKMS_RS15585) or MKMS_RS16820 or MKMS_RS11960 or MKMS_RS18345

164. isopentadecanoyl-lipoteichoic acid synthesis (n=24), linked, glucose substituted, EC 2.4.1.52
   24 UDP-glucose + Isopentadecanoyllipoteichoic acid (n=24), linked, unsubstituted <=> 24 UDP + Isopentadecanoyllipoteichoic acid (n=24), linked, glucose substituted  (cytosol)
   Genes: MKMS_RS16690

165. 14-methyl-trans-pentadec-2-enoyl-ACP:NADP+ oxidoreductase (A-specific), EC 1.3.1.0
   NADPH + H+ + 14-methyl-trans-pentadec-2-enoyl-ACP => NADP + 14-methyl-pentadecanoyl-ACP  (cytosol)
   Genes: MKMS_RS00560 and MKMS_RS01600 and MKMS_RS06435 and MKMS_RS13275

166. 10-methyl-trans-undec-2-enoyl-ACP:NADP+ oxidoreductase (A-specific), EC 1.3.1.0
   NADPH + H+ + 10-methyl-trans-undec-2-enoyl-ACP => NADP + 10-methyl-undecanoyl-ACP  (cytosol)
   Genes: MKMS_RS00560 and MKMS_RS01600 and MKMS_RS06435 and MKMS_RS13275

167. 10-methyl-undecanoyl-ACP:malonyl-[acyl-carrier-protein] C-acyltransferase (decarboxylating), EC 2.3.1.0
   Malonyl-acyl-carrierprotein- + 10-methyl-undecanoyl-ACP => CO2 + ACP + 12-methyl-3-oxo-tridecanoyl-ACP  (cytosol)
   Genes: MKMS_RS14835 and MKMS_RS17110 and MKMS_RS17105 and MKMS_RS03990 and MKMS_RS17340

168. 12-methyl-3-oxo-tridecanoyl-ACP:NADP+ oxidoreductase, EC 1.1.1.0
   NADPH + H+ + 12-methyl-3-oxo-tridecanoyl-ACP <=> NADP + 12-methyl-3-hydroxy-tridecanoyl-ACP  (cytosol)
   Genes: MKMS_RS18715 and MKMS_RS09015 and MKMS_RS01250 and MKMS_RS25015 and MKMS_RS18885 and MKMS_RS20895 and MKMS_RS08690 and MKMS_RS22425 and MKMS_RS11455 and MKMS_RS00945 and MKMS_RS19135 and MKMS_RS17215 and MKMS_RS07540 and MKMS_RS23300 and MKMS_RS01000 and MKMS_RS07715 and MKMS_RS01715 and MKMS_RS05005 and MKMS_RS26465 and MKMS_RS01400 and MKMS_RS25080 and MKMS_RS07755 and MKMS_RS12440 and MKMS_RS03155 and MKMS_RS19045 and MKMS_RS08940 and MKMS_RS25090 and MKMS_RS01535

169. NAD kinase (dTTP), EC 2.7.1.23
   NAD + TTP <=> NADP + H+ + dTDP  (cytosol)
   Genes: MKMS_RS14900

170. palmitoyl-lipoteichoic acid synthesis (n=24), linked, N-acetylglucosamine substituted, EC 2.7.8.-
   24 UDP-N-acetylglucosamine + Palmitoyllipoteichoic acid (n=24), linked, unsubstituted <=> 24 UDP + Palmitoyllipoteichoic acid (n=24), linked, N-acetyl-D-glucosamine  (cytosol)
   Genes: MKMS_RS19760

171. methionyl aminopeptidase
   H2O + gly-pro-L => Glycine + L-Proline  (cytosol)
   Genes: (MKMS_RS10410 and MKMS_RS05285 and MKMS_RS15585) or MKMS_RS16820 or MKMS_RS11960 or MKMS_RS18345

172. (S)-2-methylbutanoyl-CoA:oxygen 2,3-oxidoreductase, EC 1.3.99.2
   O2 + 2 2-Methylbutyryl-CoA => 2 H2O + 2 Tiglyl-CoA  (cytosol)
   Genes: (MKMS_RS23890 and MKMS_RS26785 and MKMS_RS23530 and MKMS_RS26360 and MKMS_RS19005 and MKMS_RS00540 and MKMS_RS01870 and MKMS_RS11670 and MKMS_RS20710 and MKMS_RS08065 and MKMS_RS01055 and MKMS_RS19030 and MKMS_RS19050 and MKMS_RS15050) or (MKMS_RS23885 and MKMS_RS06545 and MKMS_RS19090 and MKMS_RS16190 and MKMS_RS01120 and MKMS_RS00960 and MKMS_RS09645 and MKMS_RS23895 and MKMS_RS08935 and MKMS_RS01115 and MKMS_RS08950 and MKMS_RS07560 and MKMS_RS00545)

173. FACOAL150(anteiso), EC 6.2.1.3
   ATP + CoA + fa4 => PPi + AMP + fa4coa  (cytosol)
   Genes: MKMS_RS18605 and MKMS_RS19120 and MKMS_RS22850 and MKMS_RS22440 and MKMS_RS19670 and MKMS_RS22580 and MKMS_RS13185 and MKMS_RS15780 and MKMS_RS09030 and MKMS_RS18330 and MKMS_RS20075 and MKMS_RS14615 and MKMS_RS08965 and MKMS_RS00620 and MKMS_RS26595 and MKMS_RS23665 and MKMS_RS01285 and MKMS_RS16675 and MKMS_RS13490 and MKMS_RS20440 and MKMS_RS19795 and MKMS_RS20375 and MKMS_RS23880 and MKMS_RS16195 and MKMS_RS08960 and MKMS_RS09085 and MKMS_RS16285 and MKMS_RS10055 and MKMS_RS01170 and MKMS_RS19465 and MKMS_RS23535 and MKMS_RS14330 and MKMS_RS22450 and MKMS_RS21675 and MKMS_RS08970 and MKMS_RS01845 and MKMS_RS11535 and MKMS_RS01590 and MKMS_RS07620 and MKMS_RS07555 and MKMS_RS08765 and MKMS_RS14600 and MKMS_RS18615 and MKMS_RS03775 and MKMS_RS28660 and MKMS_RS23550 and MKMS_RS00935 and MKMS_RS11885

174. 8-methyl-trans-non-2-enoyl-ACP:NADP+ oxidoreductase (A-specific), EC 1.3.1.0
   NADPH + H+ + 8-methyl-trans-non-2-enoyl-ACP => NADP + 8-methyl-nonanoyl-ACP  (cytosol)
   Genes: MKMS_RS00560 and MKMS_RS01600 and MKMS_RS06435 and MKMS_RS13275

175. 8-methyl-nonanoyl-ACP:malonyl-[acyl-carrier-protein] C-acyltransferase (decarboxylating), EC 2.3.1.0
   Malonyl-acyl-carrierprotein- + 8-methyl-nonanoyl-ACP => CO2 + ACP + 10-methyl-3-oxo-undecanoyl-ACP  (cytosol)
   Genes: MKMS_RS14835 and MKMS_RS17110 and MKMS_RS17105 and MKMS_RS03990 and MKMS_RS17340

176. 10-methyl-3-oxo-undecanoyl-ACP:NADP+ oxidoreductase, EC 1.1.1.0
   NADPH + H+ + 10-methyl-3-oxo-undecanoyl-ACP <=> NADP + 10-methyl-3-hydroxy-undecanoyl-ACP  (cytosol)
   Genes: MKMS_RS18715 and MKMS_RS09015 and MKMS_RS01250 and MKMS_RS25015 and MKMS_RS18885 and MKMS_RS20895 and MKMS_RS08690 and MKMS_RS22425 and MKMS_RS11455 and MKMS_RS00945 and MKMS_RS19135 and MKMS_RS17215 and MKMS_RS07540 and MKMS_RS23300 and MKMS_RS01000 and MKMS_RS01715 and MKMS_RS07715 and MKMS_RS05005 and MKMS_RS26465 and MKMS_RS01400 and MKMS_RS25080 and MKMS_RS12440 and MKMS_RS07755 and MKMS_RS03155 and MKMS_RS19045 and MKMS_RS08940 and MKMS_RS25090 and MKMS_RS01535

177. 6-methyl-trans-hept-2-enoyl-ACP:NADP+ oxidoreductase (A-specific), EC 1.3.1.0
   NADPH + H+ + 6-methyl-trans-hept-2-enoyl-ACP => NADP + 6-methyl-heptanoyl-ACP  (cytosol)
   Genes: MKMS_RS00560 and MKMS_RS01600 and MKMS_RS06435 and MKMS_RS13275

178. 6-methyl-heptanoyl-ACP:malonyl-[acyl-carrier-protein] C-acyltransferase (decarboxylating), EC 2.3.1.0
   Malonyl-acyl-carrierprotein- + 6-methyl-heptanoyl-ACP => CO2 + ACP + 8-methyl-3-oxo-nonanoyl-ACP  (cytosol)
   Genes: MKMS_RS14835 and MKMS_RS17110 and MKMS_RS17105 and MKMS_RS03990 and MKMS_RS17340

179. 8-methyl-3-oxo-nonanoyl-ACP:NADP+ oxidoreductase, EC 1.1.1.0
   NADPH + H+ + 8-methyl-3-oxo-nonanoyl-ACP <=> NADP + 8-methyl-3-hydroxy-nonanoyl-ACP  (cytosol)
   Genes: MKMS_RS18715 and MKMS_RS09015 and MKMS_RS01250 and MKMS_RS25015 and MKMS_RS18885 and MKMS_RS20895 and MKMS_RS08690 and MKMS_RS22425 and MKMS_RS11455 and MKMS_RS00945 and MKMS_RS19135 and MKMS_RS17215 and MKMS_RS07540 and MKMS_RS23300 and MKMS_RS01000 and MKMS_RS01715 and MKMS_RS07715 and MKMS_RS05005 and MKMS_RS26465 and MKMS_RS01400 and MKMS_RS25080 and MKMS_RS07755 and MKMS_RS12440 and MKMS_RS03155 and MKMS_RS19045 and MKMS_RS08940 and MKMS_RS25090 and MKMS_RS01535

180. anteisopentadecanoyl-lipoteichoic acid synthesis (n=24), linked, N-acetylglucosamine substituted, EC 2.7.8.-
   24 UDP-N-acetylglucosamine + Anteisopentadecanoyllipoteichoic acid (n=24), linked, unsubstituted <=> 24 UDP + Anteisopentadecanoyllipoteichoic acid (n=24), linked, N-acetyl-D-glucosamine  (cytosol)
   Genes: MKMS_RS19760

181. NCAIR synthetase and NCAIR mutase
   ATP + H2CO3 + AIR => ADP + Phosphate + H+ + 5'-Phosphoribosyl-4-carboxy-5-aminoimidazole  (cytosol)
   Genes: MKMS_RS06535 and MKMS_RS06540

182. FMN-dependent monooxygenase (hexanesulfonate)
   O2 + FMNH2 + hexanesulfonate => H2O + FMN + H+ + Sulfite + hexanal  (cytosol)
   Genes: MKMS_RS17810 and MKMS_RS04520 and MKMS_RS17815

183. sulphite reductase, EC 1.8.7.1
   3 H2O + H2S + 3 Oxidizedferredoxin <=> 6 H+ + Sulfite + 3 Reducedferredoxin  (cytosol)
   Genes: MKMS_RS17650

184. pyruvate ferredoxin oxidoreductase, EC 1.2.7.1
   CO2 + Acetyl-CoA + H+ + Reducedferredoxin <=> CoA + Pyruvate + Oxidizedferredoxin  (cytosol)
   Genes: MKMS_RS24735

185. 2-Acetolactate pyruvate-lyase (carboxylating), EC 2.2.1.6
   TPP + ALCTT <=> Pyruvate + 2-Hydroxyethyl-ThPP  (cytosol)
   Genes: MKMS_RS11645 and MKMS_RS09680 and MKMS_RS09675

186. (S)-2-Aceto-2-hydroxybutanoate pyruvate-lyase (carboxylating), EC 2.2.1.6
   2-Oxobutyrate + 2-Hydroxyethyl-ThPP <=> TPP + 2-Aceto-2-hydroxybutanoate  (cytosol)
   Genes: MKMS_RS11645 and MKMS_RS09680 and MKMS_RS09675

187. 14-methyl-trans-pentadec-2-enoyl-ACP:NAD+ oxidoreductase (A-specific), EC 1.3.1.0
   NADH + H+ + 14-methyl-trans-pentadec-2-enoyl-ACP => NAD + 14-methyl-pentadecanoyl-ACP  (cytosol)
   Genes: MKMS_RS12445

188. Acetyl-CoA:carbon-dioxide ligase (ADP-forming), EC 6.4.1.2
   Acetyl-CoA + Carboxybiotin-carboxyl-carrier protein => Malonyl-CoA + Holo-[carboxylase]  (cytosol)
   Genes: MKMS_RS22555

189. 10-methyl-trans-undec-2-enoyl-ACP:NAD+ oxidoreductase (A-specific), EC 1.3.1.0
   NADH + H+ + 10-methyl-trans-undec-2-enoyl-ACP => NAD + 10-methyl-undecanoyl-ACP  (cytosol)
   Genes: MKMS_RS12445

190. 6-methyl-trans-hept-2-enoyl-ACP:NAD+ oxidoreductase (A-specific), EC 1.3.1.0
   NADH + H+ + 6-methyl-trans-hept-2-enoyl-ACP => NAD + 6-methyl-heptanoyl-ACP  (cytosol)
   Genes: MKMS_RS12445

191. guanylate kinase (GMP:dATP)
   H+ + dATP + GMP <=> GDP + dADP  (cytosol)
   Genes: MKMS_RS12025

192. RNA transcription
   => RNA transcription  (cytosol)
   Genes: MKMS_RS11080 and MKMS_RS05610 and MKMS_RS04905 and MKMS_RS09905 and MKMS_RS04900 and MKMS_RS10000 and MKMS_RS00035 and MKMS_RS10560 and MKMS_RS27390

193. Ferrocytochrome-c:oxygen oxidoreductase, EC 1.7.2.1, 1.9.3.1
   O2 + 4 H+ + 4 Cytochrome c2+ <=> 2 H2O + 4 Cytochrome c3+  (cytosol)
   Genes: MKMS_RS16760 or (MKMS_RS17465 and MKMS_RS09410 and MKMS_RS28305) or (MKMS_RS19275 and MKMS_RS22265 and MKMS_RS28265 and MKMS_RS16725)

194. aldehyde dehydrogenase (aminoacetaldehyde, NAD)
   H2O + NAD + Aminoacetaldehyde => NADH + Glycine + 2 H+  (cytosol)
   Genes: MKMS_RS18920 and MKMS_RS18710 and MKMS_RS03135 and MKMS_RS09070 and MKMS_RS03205 and MKMS_RS22365 and MKMS_RS01580 and MKMS_RS23670 and MKMS_RS23305 and MKMS_RS09075 and MKMS_RS10200 and MKMS_RS01140 and MKMS_RS12860 and MKMS_RS00500 and MKMS_RS08365 and MKMS_RS09060 and MKMS_RS28145

195. aminopeptidase, EC 3.4.13.18
   H2O + Ala-Leu => L-Alanine + L-Leucine  (cytosol)
   Genes: (MKMS_RS10410 and MKMS_RS05285 and MKMS_RS15585) or MKMS_RS16820 or MKMS_RS11960 or MKMS_RS18345

196. myristoyl-lipoteichoic acid synthesis (n=24), linked, glucose substituted, EC 2.4.1.52
   24 UDP-glucose + Myristoyllipoteichoic acid (n=24), linked, unsubstituted <=> 24 UDP + Myristoyllipoteichoic acid (n=24), linked, glucose substituted  (cytosol)
   Genes: MKMS_RS16690

197. FACOAL170(anteiso), EC 6.2.1.3
   ATP + CoA + fa12 => PPi + AMP + fa12coa  (cytosol)
   Genes: MKMS_RS18605 and MKMS_RS19120 and MKMS_RS22850 and MKMS_RS22440 and MKMS_RS19670 and MKMS_RS13185 and MKMS_RS22580 and MKMS_RS15780 and MKMS_RS09030 and MKMS_RS18330 and MKMS_RS00620 and MKMS_RS26595 and MKMS_RS20075 and MKMS_RS08965 and MKMS_RS14615 and MKMS_RS23665 and MKMS_RS01285 and MKMS_RS16675 and MKMS_RS13490 and MKMS_RS20440 and MKMS_RS19795 and MKMS_RS20375 and MKMS_RS23880 and MKMS_RS16195 and MKMS_RS08960 and MKMS_RS19465 and MKMS_RS01170 and MKMS_RS09085 and MKMS_RS16285 and MKMS_RS10055 and MKMS_RS23535 and MKMS_RS14330 and MKMS_RS22450 and MKMS_RS21675 and MKMS_RS07620 and MKMS_RS01845 and MKMS_RS01590 and MKMS_RS11535 and MKMS_RS08970 and MKMS_RS07555 and MKMS_RS08765 and MKMS_RS14600 and MKMS_RS18615 and MKMS_RS03775 and MKMS_RS28660 and MKMS_RS23550 and MKMS_RS00935 and MKMS_RS11885

198. Protein biosynthesis
   => Protein biosynthesis  (cytosol)
   Genes: MKMS_RS05190 and MKMS_RS18055 and MKMS_RS24060 and MKMS_RS09595 and MKMS_RS15035 and MKMS_RS15060 and MKMS_RS09740 and MKMS_RS24290 and MKMS_RS10650 and MKMS_RS05615 and MKMS_RS09600 and MKMS_RS19780 and MKMS_RS15065 and MKMS_RS27350 and MKMS_RS04705 and MKMS_RS06105 and MKMS_RS04885 and MKMS_RS05145 and MKMS_RS05200 and MKMS_RS12090 and MKMS_RS18060 and MKMS_RS05155 and MKMS_RS05695 and MKMS_RS25575 and MKMS_RS11720 and MKMS_RS05140 and MKMS_RS11605 and MKMS_RS24065 and MKMS_RS04890 and MKMS_RS05595 and MKMS_RS24095 and MKMS_RS05110 and MKMS_RS05115 and MKMS_RS30045 and MKMS_RS14940 and MKMS_RS21885 and MKMS_RS04665 and MKMS_RS09615 and MKMS_RS11905 and MKMS_RS18100 and MKMS_RS10010 and MKMS_RS05220 and MKMS_RS09985 and MKMS_RS05605 and MKMS_RS17865 and MKMS_RS05195 and MKMS_RS05205 and MKMS_RS11390 and MKMS_RS05215 and MKMS_RS15760 and MKMS_RS28415 and MKMS_RS05125 and MKMS_RS27255 and MKMS_RS05135 and MKMS_RS27240 and MKMS_RS05160 and MKMS_RS05175 and MKMS_RS05180 and MKMS_RS05185 and MKMS_RS09830 and MKMS_RS24200 and MKMS_RS05600 and MKMS_RS05210 and MKMS_RS21700 and MKMS_RS19830 and MKMS_RS04975 and MKMS_RS04720 and MKMS_RS05130 and MKMS_RS05150 and MKMS_RS05700 and MKMS_RS10125 and MKMS_RS04970 and MKMS_RS05120 and MKMS_RS27245

199. Octodecanoyl-ACP:NADP+ oxidoreductase (A-specific), EC 1.3.1.0
   NADPH + H+ + trans-Octodec-2-enoyl-ACP => NADP + Octodecanoyl-ACP  (cytosol)
   Genes: MKMS_RS00560 and MKMS_RS01600 and MKMS_RS06435 and MKMS_RS13275

200. 4-methyl-trans-pent-2-enoyl-ACP:NADP+ oxidoreductase (A-specific), EC 1.3.1.0
   NADPH + H+ + 4-methyl-trans-pent-2-enoyl-ACP => NADP + 4-methyl-pentanoyl-ACP  (cytosol)
   Genes: MKMS_RS01600 and MKMS_RS06435 and MKMS_RS00560 and MKMS_RS13275

201. 4-methyl-pentanoyl-ACP:malonyl-[acyl-carrier-protein] C-acyltransferase (decarboxylating), EC 2.3.1.0
   Malonyl-acyl-carrierprotein- + 4-methyl-pentanoyl-ACP => CO2 + ACP + 6-methyl-3-oxo-heptanoyl-ACP  (cytosol)
   Genes: MKMS_RS14835 and MKMS_RS17110 and MKMS_RS17105 and MKMS_RS03990 and MKMS_RS17340

202. 6-methyl-3-oxo-heptanoyl-ACP:NADP+ oxidoreductase, EC 1.1.1.0
   NADPH + H+ + 6-methyl-3-oxo-heptanoyl-ACP <=> NADP + 6-methyl-3-hydroxy-heptanoyl-ACP  (cytosol)
   Genes: MKMS_RS18715 and MKMS_RS09015 and MKMS_RS01250 and MKMS_RS25015 and MKMS_RS18885 and MKMS_RS20895 and MKMS_RS08690 and MKMS_RS22425 and MKMS_RS11455 and MKMS_RS00945 and MKMS_RS19135 and MKMS_RS17215 and MKMS_RS07540 and MKMS_RS23300 and MKMS_RS01000 and MKMS_RS01715 and MKMS_RS07715 and MKMS_RS05005 and MKMS_RS26465 and MKMS_RS01400 and MKMS_RS25080 and MKMS_RS12440 and MKMS_RS07755 and MKMS_RS03155 and MKMS_RS19045 and MKMS_RS08940 and MKMS_RS25090 and MKMS_RS01535

203. 12-methyl-trans-tridec-2-enoyl-ACP:NADP+ oxidoreductase (A-specific), EC 1.3.1.0
   NADPH + H+ + 12-methyl-trans-tridec-2-enoyl-ACP => NADP + 12-methyl-tridecanoyl-ACP  (cytosol)
   Genes: MKMS_RS00560 and MKMS_RS01600 and MKMS_RS06435 and MKMS_RS13275

204. 12-methyl-tridecanoyl-ACP:malonyl-[acyl-carrier-protein] C-acyltransferase (decarboxylating), EC 2.3.1.0
   Malonyl-acyl-carrierprotein- + 12-methyl-tridecanoyl-ACP => CO2 + ACP + 14-methyl-3-oxo-pentadecanoyl-ACP  (cytosol)
   Genes: MKMS_RS14835 and MKMS_RS17110 and MKMS_RS17105 and MKMS_RS03990 and MKMS_RS17340

205. 14-methyl-3-oxo-pentadecanoyl-ACP:NADP+ oxidoreductase, EC 1.1.1.0
   NADPH + H+ + 14-methyl-3-oxo-pentadecanoyl-ACP <=> NADP + 14-methyl-3-hydroxy-pentadecanoyl-ACP  (cytosol)
   Genes: MKMS_RS18715 and MKMS_RS09015 and MKMS_RS01250 and MKMS_RS25015 and MKMS_RS18885 and MKMS_RS20895 and MKMS_RS08690 and MKMS_RS22425 and MKMS_RS11455 and MKMS_RS00945 and MKMS_RS19135 and MKMS_RS17215 and MKMS_RS07540 and MKMS_RS23300 and MKMS_RS01000 and MKMS_RS07715 and MKMS_RS01715 and MKMS_RS05005 and MKMS_RS26465 and MKMS_RS01400 and MKMS_RS25080 and MKMS_RS07755 and MKMS_RS12440 and MKMS_RS03155 and MKMS_RS19045 and MKMS_RS08940 and MKMS_RS25090 and MKMS_RS01535

206. FMNH2-dependent monooxygenase (butanesulfonate), EC 1.14.14.5
   O2 + FMNH2 + butanesulfonate => H2O + FMN + H+ + Sulfite + Butanal  (cytosol)
   Genes: MKMS_RS17810 and MKMS_RS04520 and MKMS_RS17815

207. acyl-CoA dehydrogenase (decanoyl-CoA)
   NADH + H+ + (2E)-Decenoyl-CoA => NAD + Decanoyl-CoA  (cytosol)
   Genes: MKMS_RS26360 and MKMS_RS26785 and MKMS_RS23530 and MKMS_RS23890 and MKMS_RS00540 and MKMS_RS01870 and MKMS_RS11670 and MKMS_RS15050 and MKMS_RS20710 and MKMS_RS08065 and MKMS_RS01055 and MKMS_RS19030 and MKMS_RS19050 and MKMS_RS19005

208. anteisopentadecanoyl-lipoteichoic acid synthesis (n=24), linked, glucose substituted, EC 2.4.1.52
   24 UDP-glucose + Anteisopentadecanoyllipoteichoic acid (n=24), linked, unsubstituted <=> 24 UDP + Anteisopentadecanoyllipoteichoic acid (n=24), linked, glucose substituted  (cytosol)
   Genes: MKMS_RS16690

209. ATP:D-fructose 6-phosphotransferase, EC 2.7.1.1, 2.7.1.4
   ATP + D-Fructose <=> ADP + H+ + D-fructose-6-phosphate  (cytosol)
   Genes: MKMS_RS22180

210. D-mannose-6-phosphate aldose-ketose-isomerase, EC 5.3.1.8
   D-mannose-6-phosphate <=> D-fructose-6-phosphate  (cytosol)
   Genes: MKMS_RS06695

211. D-glucose-6-phosphate aldose-ketose-isomerase, EC 5.3.1.9
   D-glucose-6-phosphate <=> D-fructose-6-phosphate  (cytosol)
   Genes: MKMS_RS22045

212. 2-Acetolactate methylmutase, EC 5.4.99.3
   ALCTT <=> 2-Oxo-3-hydroxyisovalerate  (cytosol)
   Genes: MKMS_RS09685

213. 3-Oxooctodecanoyl-ACP:malonyl-[acyl-carrier-protein] C-acyltransferase (decarboxylating), EC 2.3.1.0
   hexadecanoyl-acp + Malonyl-acyl-carrierprotein- => CO2 + ACP + 3-Oxooctodecanoyl-ACP  (cytosol)
   Genes: MKMS_RS14835 and MKMS_RS17110 and MKMS_RS17105 and MKMS_RS03990 and MKMS_RS17340

214. 3-Hydroxyoctodecanoyl-ACP:NADP+ oxidoreductase, EC 1.1.1.0
   NADPH + H+ + 3-Oxooctodecanoyl-ACP <=> NADP + 3-Hydroxyoctodecanoyl-ACP  (cytosol)
   Genes: MKMS_RS18715 and MKMS_RS09015 and MKMS_RS01250 and MKMS_RS25015 and MKMS_RS18885 and MKMS_RS20895 and MKMS_RS08690 and MKMS_RS22425 and MKMS_RS11455 and MKMS_RS00945 and MKMS_RS19135 and MKMS_RS17215 and MKMS_RS07540 and MKMS_RS23300 and MKMS_RS01000 and MKMS_RS01715 and MKMS_RS07715 and MKMS_RS05005 and MKMS_RS26465 and MKMS_RS01400 and MKMS_RS25080 and MKMS_RS12440 and MKMS_RS07755 and MKMS_RS03155 and MKMS_RS19045 and MKMS_RS08940 and MKMS_RS25090 and MKMS_RS01535

215. isopentadecanoyl-lipoteichoic acid synthesis (n=24), linked, N-acetylglucosamine substituted, EC 2.7.8.-
   24 UDP-N-acetylglucosamine + Isopentadecanoyllipoteichoic acid (n=24), linked, unsubstituted <=> 24 UDP + Isopentadecanoyllipoteichoic acid (n=24), linked, N-acetyl-D-glucosamine  (cytosol)
   Genes: MKMS_RS19760

216. rxn04132
   H2O + 5-Hydroxyisourate => CO2 + H+ + (R)-Allantoin  (cytosol)

217. FACOAL140(ISO), EC 6.2.1.3
   ATP + CoA + fa1 => PPi + AMP + fa1coa  (cytosol)
   Genes: MKMS_RS18605 and MKMS_RS19120 and MKMS_RS22850 and MKMS_RS22440 and MKMS_RS19670 and MKMS_RS22580 and MKMS_RS13185 and MKMS_RS15780 and MKMS_RS09030 and MKMS_RS18330 and MKMS_RS20075 and MKMS_RS14615 and MKMS_RS08965 and MKMS_RS00620 and MKMS_RS26595 and MKMS_RS23665 and MKMS_RS01285 and MKMS_RS16675 and MKMS_RS13490 and MKMS_RS20440 and MKMS_RS19795 and MKMS_RS20375 and MKMS_RS23880 and MKMS_RS16195 and MKMS_RS08960 and MKMS_RS09085 and MKMS_RS01170 and MKMS_RS16285 and MKMS_RS10055 and MKMS_RS19465 and MKMS_RS14330 and MKMS_RS23535 and MKMS_RS22450 and MKMS_RS21675 and MKMS_RS08970 and MKMS_RS01845 and MKMS_RS11535 and MKMS_RS07620 and MKMS_RS01590 and MKMS_RS07555 and MKMS_RS08765 and MKMS_RS14600 and MKMS_RS18615 and MKMS_RS03775 and MKMS_RS28660 and MKMS_RS23550 and MKMS_RS00935 and MKMS_RS11885

218. isotetradecanoyl-lipoteichoic acid synthesis (n=24), linked, glucose substituted, EC 2.4.1.52
   24 UDP-glucose + Isotetradecanoyllipoteichoic acid (n=24), linked, unsubstituted <=> 24 UDP + Isotetradecanoyllipoteichoic acid (n=24), linked, glucose substituted  (cytosol)
   Genes: MKMS_RS16690

219. Nitrous-oxide:(acceptor) oxidoreductase (NO-forming), EC 1.7.99.7
   Quinol + 2 NO <=> H2O + Chinone + Nitrous oxide  (cytosol)
   Genes: MKMS_RS07890

220. 4-methyl-trans-pent-2-enoyl-ACP:NAD+ oxidoreductase (A-specific), EC 1.3.1.0
   NADH + H+ + 4-methyl-trans-pent-2-enoyl-ACP => NAD + 4-methyl-pentanoyl-ACP  (cytosol)
   Genes: MKMS_RS12445

221. 12-methyl-trans-tridec-2-enoyl-ACP:NAD+ oxidoreductase (A-specific), EC 1.3.1.0
   NADH + H+ + 12-methyl-trans-tridec-2-enoyl-ACP => NAD + 12-methyl-tridecanoyl-ACP  (cytosol)
   Genes: MKMS_RS12445

222. glycerol-3-phosphate: acyl-coa acyltransferase (16:0), EC 2.3.1.15
   H+ + Glycerol-3-phosphate + Palmitoyl-CoA => CoA + 1-hexadecanoyl-sn-glycerol 3-phosphate  (cytosol)
   Genes: MKMS_RS18410

223. palmitoyl-1-acylglycerol-3-phosphate O-acyltransferase, EC 2.3.1.51
   Palmitoyl-CoA + 1-hexadecanoyl-sn-glycerol 3-phosphate => CoA + 1,2-dihexadecanoyl-sn-glycerol 3-phosphate  (cytosol)
   Genes: MKMS_RS18415 and MKMS_RS25555 and MKMS_RS13735 and MKMS_RS09515 and MKMS_RS16650 and MKMS_RS25550

224. 4a-hydroxytetrahydrobiopterin hydro-lyase, EC 4.2.1.96
   4a-Hydroxytetrahydrobiopterin <=> H2O + Dihydrobiopterin  (cytosol)
   Genes: MKMS_RS20555

225. FACOAL170(ISO), EC 6.2.1.3
   ATP + CoA + fa11 => PPi + AMP + fa11coa  (cytosol)
   Genes: MKMS_RS18605 and MKMS_RS19120 and MKMS_RS22850 and MKMS_RS22440 and MKMS_RS19670 and MKMS_RS22580 and MKMS_RS13185 and MKMS_RS15780 and MKMS_RS09030 and MKMS_RS18330 and MKMS_RS14615 and MKMS_RS20075 and MKMS_RS08965 and MKMS_RS26595 and MKMS_RS00620 and MKMS_RS23665 and MKMS_RS01285 and MKMS_RS16675 and MKMS_RS13490 and MKMS_RS20440 and MKMS_RS19795 and MKMS_RS20375 and MKMS_RS23880 and MKMS_RS16195 and MKMS_RS08960 and MKMS_RS09085 and MKMS_RS16285 and MKMS_RS01170 and MKMS_RS10055 and MKMS_RS19465 and MKMS_RS14330 and MKMS_RS21675 and MKMS_RS22450 and MKMS_RS23535 and MKMS_RS08970 and MKMS_RS01845 and MKMS_RS11535 and MKMS_RS07620 and MKMS_RS01590 and MKMS_RS07555 and MKMS_RS08765 and MKMS_RS14600 and MKMS_RS18615 and MKMS_RS03775 and MKMS_RS28660 and MKMS_RS23550 and MKMS_RS00935 and MKMS_RS11885

226. isohexadecanoyl-lipoteichoic acid synthesis (n=24), linked, glucose substituted, EC 2.4.1.52
   24 UDP-glucose + Isohexadecanoyllipoteichoic acid (n=24), linked, unsubstituted <=> 24 UDP + Isohexadecanoyllipoteichoic acid (n=24), linked, glucose substituted  (cytosol)
   Genes: MKMS_RS16690

227. FACOAL150(ISO), EC 6.2.1.3
   ATP + CoA + fa3 => PPi + AMP + fa3coa  (cytosol)
   Genes: MKMS_RS18605 and MKMS_RS19120 and MKMS_RS22850 and MKMS_RS22440 and MKMS_RS19670 and MKMS_RS22580 and MKMS_RS13185 and MKMS_RS15780 and MKMS_RS09030 and MKMS_RS18330 and MKMS_RS14615 and MKMS_RS20075 and MKMS_RS08965 and MKMS_RS26595 and MKMS_RS00620 and MKMS_RS23665 and MKMS_RS01285 and MKMS_RS16675 and MKMS_RS13490 and MKMS_RS20440 and MKMS_RS19795 and MKMS_RS20375 and MKMS_RS23880 and MKMS_RS16195 and MKMS_RS08960 and MKMS_RS09085 and MKMS_RS16285 and MKMS_RS01170 and MKMS_RS10055 and MKMS_RS19465 and MKMS_RS14330 and MKMS_RS21675 and MKMS_RS22450 and MKMS_RS23535 and MKMS_RS08970 and MKMS_RS01845 and MKMS_RS11535 and MKMS_RS01590 and MKMS_RS07620 and MKMS_RS07555 and MKMS_RS08765 and MKMS_RS14600 and MKMS_RS18615 and MKMS_RS03775 and MKMS_RS28660 and MKMS_RS23550 and MKMS_RS00935 and MKMS_RS11885

228. Dihydrolipoamide:NAD+ oxidoreductase, EC 1.8.1.4
   NAD + Dihydrolipoamide <=> NADH + H+ + Lipoamide  (cytosol)
   Genes: MKMS_RS03225 and MKMS_RS06295

229. isohexadecanoyl-lipoteichoic acid synthesis (n=24), linked, N-acetylglucosamine substituted, EC 2.7.8.-
   24 UDP-N-acetylglucosamine + Isohexadecanoyllipoteichoic acid (n=24), linked, unsubstituted <=> 24 UDP + Isohexadecanoyllipoteichoic acid (n=24), linked, N-acetyl-D-glucosamine  (cytosol)
   Genes: MKMS_RS19760

230. 8-methyl-trans-non-2-enoyl-ACP:NAD+ oxidoreductase (A-specific), EC 1.3.1.0
   NADH + H+ + 8-methyl-trans-non-2-enoyl-ACP => NAD + 8-methyl-nonanoyl-ACP  (cytosol)
   Genes: MKMS_RS12445

231. 1,4-alpha-glucan-branching enzyme
   Phosphate + Glycogen <=> Glucose-1-phosphate + glycogen(n-1)  (cytosol)
   Genes: MKMS_RS19625

232. acyl-CoA dehydrogenase (dodecanoyl-CoA)
   NADH + H+ + (2E)-Dodecenoyl-CoA => NAD + Lauroyl-CoA  (cytosol)
   Genes: MKMS_RS26360 and MKMS_RS23890 and MKMS_RS23530 and MKMS_RS26785 and MKMS_RS00540 and MKMS_RS19030 and MKMS_RS01870 and MKMS_RS11670 and MKMS_RS20710 and MKMS_RS19050 and MKMS_RS01055 and MKMS_RS08065 and MKMS_RS15050 and MKMS_RS19005

233. rxn04133
   H2O + 5-Hydroxyisourate => CO2 + H+ + Allantoin  (cytosol)

234. Nomega,Nomega'-dimethyl-L-arginine dimethylamidohydrolase, EC 3.5.3.18
   H2O + NG,NG-Dimethyl-L-arginine => Citrulline + (CH3)2NH  (cytosol)
   Genes: MKMS_RS05015

235. myristoyl-lipoteichoic acid synthesis (n=24), linked, N-acetylglucosamine substituted, EC 2.7.8.-
   24 UDP-N-acetylglucosamine + Myristoyllipoteichoic acid (n=24), linked, unsubstituted <=> 24 UDP + Myristoyllipoteichoic acid (n=24), linked, N-acetyl-D-glucosamine  (cytosol)
   Genes: MKMS_RS19760

236. protein-dithiol:NADP+ oxidoreductase, EC 1.8.1.8
   NADP + Protein dithiol <=> NADPH + H+ + Protein disulfide  (cytosol)
   Genes: MKMS_RS12735

237. trans-Octodec-2-enoyl-ACP:NAD+ oxidoreductase (A-specific), EC 1.3.1.0
   NADH + H+ + trans-Octodec-2-enoyl-ACP => NAD + Octodecanoyl-ACP  (cytosol)
   Genes: MKMS_RS12445

238. 2-Methylpropanoyl-CoA:oxygen 2,3-oxidoreductase, EC 1.3.99.2
   O2 + 2 Isobutyryl-CoA => 2 H2O + 2 Methacrylyl-CoA  (cytosol)
   Genes: MKMS_RS23885 and MKMS_RS06545 and MKMS_RS19090 and MKMS_RS16190 and MKMS_RS01120 and MKMS_RS00960 and MKMS_RS09645 and MKMS_RS23895 and MKMS_RS08935 and MKMS_RS00545 and MKMS_RS08950 and MKMS_RS07560 and MKMS_RS01115

239. isotetradecanoyl-lipoteichoic acid synthesis (n=24), linked, N-acetylglucosamine substituted, EC 2.7.8.-
   24 UDP-N-acetylglucosamine + Isotetradecanoyllipoteichoic acid (n=24), linked, unsubstituted <=> 24 UDP + Isotetradecanoyllipoteichoic acid (n=24), linked, N-acetyl-D-glucosamine  (cytosol)
   Genes: MKMS_RS19760

240. CDP-glycerol:poly(glycerophosphate) glycerophosphotransferase, EC 2.7.8.12
   45 CDPglycerol + N-Acetyl-beta-D-mannosaminyl-1,4-N-acetyl-D- glucosaminyldiphosphoundecaprenol => 45 CMP + 45 H+ + Prenol-45n teichoic acid  (cytosol)

241. Poly(glycerol-phosphate) alpha-glucosyltransferase, EC 2.4.1.52
   45 UDP-glucose + Prenol-45n teichoic acid <=> 45 UDP + Prenol-45n teichoic acid-glucose substituted  (cytosol)
   Genes: MKMS_RS16690

242. D-alanine-poly(phosphoribitol) ligase, EC 6.1.1.13
   45 ATP + 45 D-Alanine + Prenol-45n teichoic acid => 45 PPi + 45 AMP + 90 H+ + Prenol-45n teichoic acid-alanine substituted  (cytosol)

243. 2-octaprenyl-6-methoxyphenol hydroxylase
   O2 + 2-Octaprenyl-6-methoxyphenol => H2O + 2-Octaprenyl-6-methoxy-1,4-benzoquinone  (cytosol)

244. stearoyl-UDP-glucosyltransferase (monoglucosyl)
   UDP-glucose + 1,2-Diacyl-sn-glycerol dioctadecanoyl => UDP + Monoglucosyl-1,2 distearoylglycerol  (cytosol)

245. stearoyl-UDP-glucosyltransferase (diglucosyl)
   UDP-glucose + Monoglucosyl-1,2 distearoylglycerol => UDP + Diglucosyl-1,2 distearoylglycerol  (cytosol)

246. stearoyl-lipoteichoic acid synthesis (n=24), linked, unsubstituted, EC 2.7.8.12
   24 CDPglycerol + Diglucosyl-1,2 distearoylglycerol => 24 CMP + 24 H+ + Stearoyllipoteichoic acid (n=24), linked, unsubstituted  (cytosol)

247. stearoyl-lipoteichoic acid synthesis (n=24), linked, N-acetylglucosamine substituted, EC 2.7.8.-
   24 UDP-N-acetylglucosamine + Stearoyllipoteichoic acid (n=24), linked, unsubstituted <=> 24 UDP + Stearoyllipoteichoic acid (n=24), linked, N-acetyl-D-glucosamine  (cytosol)
   Genes: MKMS_RS19760

248. stearoyl-lipoteichoic acid synthesis (n=24), linked, glucose substituted, EC 2.4.1.52
   24 UDP-glucose + Stearoyllipoteichoic acid (n=24), linked, unsubstituted <=> 24 UDP + Stearoyllipoteichoic acid (n=24), linked, glucose substituted  (cytosol)
   Genes: MKMS_RS16690

249. stearoyl-lipoteichoic acid synthesis (n=24), unlinked, D-alanine substituted
   24 ATP + 24 D-Alanine + Stearoyllipoteichoic acid (n=24), linked, unsubstituted => 24 PPi + 24 AMP + 48 H+ + Stearoyllipoteichoic acid (n=24), linked, D-alanine substituted  (cytosol)

250. S-Adenosyl-L-methionine hydrolase, EC 3.3.1.2
   H+ + 5-Methylthioadenosine + L-Homoserine => H2O + S-Adenosyl-L-methionine  (cytosol)

251. TECA4S
   H2O + 30 UDP-glucose + 30 UDP-N-acetyl-D-galactosamine => 30 UDP + 30 H+ + 30 UMP + tcam  (cytosol)

252. Adenosine 3',5'-bisphosphate 3'-phosphohydrolase, EC 3.1.3.7
   H2O + Adenosine 3-5-bisphosphate => Phosphate + AMP  (cytosol)

253. stearoyl-cardiolipin synthase
   2 Phosphatidylglycerol dioctadecanoyl => Glycerol + Stearoylcardiolipin (B. subtilis)  (cytosol)

254. Ethanolamine:oxygen oxidoreductase (deaminating), EC 1.4.3.8
   NH3 + H2O2 + Glycolaldehyde => H2O + O2 + Aminoethanol  (cytosol)

255. peptide-methionine:thioredoxin-disulfide S-oxidoreductase, EC 1.8.4.12
   H2O + trdox + Peptide-L-methionine <=> trdrd + Peptide-L-methionine (R)-S-oxide  (cytosol)
   Genes: MKMS_RS25870 and MKMS_RS11235

256. hydrogen peroxide reductase (thioredoxin), EC 1.11.1.-
   H2O2 + trdrd => 2 H2O + trdox  (cytosol)
   Genes: MKMS_RS23050 and MKMS_RS12380 and MKMS_RS27420 and MKMS_RS26960